Organism: Mus musculus
Category: Metabolic

Summary
A triglyceride (TG, triacylglycerol, TAG, or triacylglyceride) is an ester derived from glycerol and three fatty acids. Triglycerides are the main constituents of body fat in humans and other animals, as well as vegetable fat. They are also present in the blood to enable the bidirectional transference of adipose fat and blood glucose from the liver, and are a major component of human skin oils (Wikipedia). De novo biosynthesis of triglycerides is also known as the phosphatidic acid pathway, and it is mainly associated with the liver and adipose tissue. All membrane-localized enzymes are coloured dark green in the image. First, dihydroxyacetone phosphate (or glycerone phosphate) from glycolysis is used by the cytosolic enzyme glycerol-3-phosphate dehydrogenase [NAD(+)] to synthesize sn-glycerol 3-phosphate. Second, the mitochondrial outer membrane enzyme glycerol-3-phosphate acyltransferase esterifies an acyl-group to the sn-1 position of sn-glycerol 3-phosphate to form 1-acyl-sn-glycerol 3-phosphate (lysophosphatidic acid or LPA). The next three steps are localized to the endoplasmic reticulum membrane. The enzyme 1-acyl-sn-glycerol-3-phosphate acyltransferase converts LPA into phosphatidic acid (1,2-diacyl-sn-glycerol 3-phosphate) by esterifying an acyl-group to the sn-2 position of the glycerol backbone. Next, magnesium-dependent phosphatidate phosphatase catalyzes the conversion of phosphatidic acid into diacylglycerol. Last, the enzyme diacylglycerol O-acyltransferase synthesizes triacylglycerol from diacylglycerol and a fatty acyl-CoA.

Reactions and transport
1. NADH + Dihydroxyacetone phosphate + Hydrogen Ion => NAD + Glycerol 3-phosphate; enzyme: Glycerol-3-phosphate dehydrogenase [NAD(+)], cytoplasmic (Gpd1)
2. Isoheneicosanoyl-CoA + Glycerol 3-phosphate => Coenzyme A + LPA(i-21:0/0:0); enzyme: Glycerol-3-phosphate acyltransferase 1, mitochondrial (Gpam)
3. Transport: LPA(i-21:0/0:0) [Mitochondrial Outer Membrane] => LPA(i-21:0/0:0) [Endoplasmic Reticulum Membrane]
4. Isohexadecanoyl-CoA + LPA(i-21:0/0:0) => Coenzyme A + PA(i-21:0/i-16:0); enzyme: 1-acyl-sn-glycerol-3-phosphate acyltransferase beta (Agpat2)
5. PA(i-21:0/i-16:0) + Water => DG(i-21:0/i-16:0/0:0) + Phosphate; enzyme: Phosphatidate phosphatase LPIN1 (Lpin1)
6. DG(i-21:0/i-16:0/0:0) + Isohexadecanoyl-CoA => Coenzyme A + TG(i-21:0/i-16:0/i-16:0); enzyme: Diacylglycerol O-acyltransferase 1 (Dgat1)

Linked pathways
Glycolysis via Dihydroxyacetone phosphate

Proteins
Diacylglycerol O-acyltransferase 1 (Dgat1, Q9Z2A7); Glycerol-3-phosphate acyltransferase 1, mitochondrial (Gpam, Q61586); Phosphatidate phosphatase LPIN1 (Lpin1, Q91ZP3); 1-acyl-sn-glycerol-3-phosphate acyltransferase beta (Agpat2, Q8K3K7); Glycerol-3-phosphate dehydrogenase [NAD(+)], cytoplasmic (Gpd1, P13707)

Metabolites
Coenzyme A; DG(i-21:0/i-16:0/0:0); Dihydroxyacetone phosphate; Glycerol 3-phosphate; Hydrogen Ion; Isoheneicosanoyl-CoA; Isohexadecanoyl-CoA; LPA(i-21:0/0:0); NAD; NADH; PA(i-21:0/i-16:0); Phosphate; TG(i-21:0/i-16:0/i-16:0); Water

Pathway: De Novo Triacylglycerol Biosynthesis TG(i-21:0/i-16:0/i-16:0) (SMP0104145, PW105185)